AGORA2 Acinetobacter baumannii AB 2008 15 34 7: Nucleotide salvage pathway
Organism: Acinetobacter baumannii AB 2008 15 34 7
3 reactions and 2 genes.

- Guanine + 5-Phospho-alpha-D-ribose 1-diphosphate -> GMP + Diphosphate in the cytosol. Guanine Phosphoribosyltransferase (EC 2.4.2.22, 2.4.2.7, 2.4.2.8), encoded by B751_RS0118120. Rhea 25427; KEGG R01229; MetaNetX MNXR100409.
- Hypoxanthine + 5-Phospho-alpha-D-ribose 1-diphosphate -> IMP + Diphosphate in the cytosol. Hypoxanthine Phosphoribosyltransferase (Hypoxanthine) (EC 2.4.2.8), encoded by B751_RS0118120. Rhea 17976; KEGG R01132; MetaNetX MNXR100752.
- 5-Phospho-alpha-D-ribose 1-diphosphate + uracil -> Diphosphate + UMP in the cytosol. uracil phosphoribosyltransferase (EC 2.4.2.9), encoded by unknown gene and B751_RS0116495. KEGG R00966; MetaNetX MNXR105142.